One subsystem of blankName (saracardoso/Metabolic_Models), a genome-scale metabolic model of Homo sapiens: 455 reactions and 65 genes (part 2 of 3).

- FAD + H2O + myristoyl-CoA -> (S)-3-hydroxytetradecanoyl-CoA + FADH2 in the mitochondria. Fatty Acid Beta Oxidation (C14->C14Oh), Mitochondrial, encoded by ACADVL and HADHA. PMID 11427448.
- (S)-3-hydroxytetradecanoyl-CoA [mitochondria] <-> (S)-3-hydroxytetradecanoyl-CoA [cytosol]. Transport of (S)-3-Hydroxytetradecanoyl Coenzyme A from Mitochondria into the Cytosol, encoded by DBI. PMID 20511713, 11859412, 16908521, 8001684.
- FAD + H2O + palmitoyl-CoA -> FADH2 + 3-Hydroxyhexadecanoyl Coenzyme A in the mitochondria. Fatty Acid Beta Oxidation (C16->C16Oh), Mitochondrial, encoded by ACADVL and HADHA. PMID 9510849, 10657369.
- 3-Hydroxyhexadecanoyl Coenzyme A [mitochondria] <-> 3-Hydroxyhexadecanoyl Coenzyme A [cytosol]. Transport of 3-Hydroxyhexadecanoylcoa from Mitochondria into the Cytosol, encoded by DBI. PMID 20511713, 11859412, 16908521, 8001684.
- FAD + H2O + stearoyl-CoA -> FADH2 + (S)-3-Hydroxyoctadecanoyl Coenzyme A in the mitochondria. Fatty Acid Beta Oxidation (C18->C18Oh), Mitochondrial, encoded by ACADVL and HADHA. PMID 11751554.
- (S)-3-Hydroxyoctadecanoyl Coenzyme A [mitochondria] <-> (S)-3-Hydroxyoctadecanoyl Coenzyme A [cytosol]. Transport of (S)-3-Hydroxyoctadecanoyl Coenzyme A from Mitochondria into the Cytosol, encoded by DBI. PMID 20511713, 11859412, 16908521, 8001684.
- CoA + dihomo-gamma-linolenoyl-CoA + FAD + H2O + NAD+ -> acetyl-CoA + FADH2 + gamma-linolenoyl-CoA + H+ + NADH in the mitochondria. Beta Oxidation of Fatty Acid (EC 4.2.1.74), encoded by ACADM or ACADS.
- 5 CoA + gamma-linolenoyl-CoA + 5 H2O + 5 NAD+ + 2 O2 -> 5 acetyl-CoA + 5 H+ + 2 H2O2 + 5 NADH + octanoyl-CoA in the mitochondria. Beta Oxidation of Fatty Acid (EC 4.2.1.74), encoded by ACADM or ACADS.
- CoA + FAD + gamma-linolenoyl-CoA + H2O + NAD+ -> acetyl-CoA + FADH2 + H+ + NADH + 4,7,10-Hexadecatrienoyl Coenzyme A in the mitochondria. Fatty Acid Beta Oxidation (C18:3->C16:3), Mitochondrial, encoded by ACADVL and HADHA and HADHB. PMID 20195903, 20490924, 17143551.
- FAD + 4,7,10-Hexadecatrienoyl Coenzyme A -> FADH2 + 2,4,7,10-Hexadecatetraenoyl Coenzyme A in the mitochondria. Fatty Acid Beta Oxidation (C16:3->C16:4), Mitochondrial, encoded by ACADVL. PMID 17374501.
- H+ + NADPH + 2,4,7,10-Hexadecatetraenoyl Coenzyme A -> NADP+ + 3,7,10-Hexadecatrienoyl Coenzyme A in the mitochondria. Fatty Acid Beta Oxidation (C16:4->C16:3), Mitochondrial, encoded by DECR1. PMID 7818482.
- 3,7,10-Hexadecatrienoyl Coenzyme A -> 2,7,10-Hexadecatrienoyl Coenzyme A in the mitochondria. Isomerization (C16:3), Mitochondrial, encoded by ECI1. PMID 15351645.
- CoA + H2O + NAD+ + 2,7,10-Hexadecatrienoyl Coenzyme A -> acetyl-CoA + H+ + NADH + 5,8-Tetradecadienoyl Coenzyme A in the mitochondria. Fatty Acid Beta Oxidation (C16:3->C14:2), Mitochondrial, encoded by HADHA and HADHB. PMID 20195903, 20490924, 17143551.
- CoA + FAD + H2O + NAD+ + 5,8-Tetradecadienoyl Coenzyme A -> acetyl-CoA + FADH2 + H+ + NADH + 3,6-Dodecadienoyl Coenzyme A in the mitochondria. Fatty Acid Beta Oxidation (C14:2->C12:2), Mitochondrial, encoded by ACADVL and HADHA and HADHB. PMID 20195903, 20490924, 17143551.
- 3,6-Dodecadienoyl Coenzyme A -> 2,6-Dodecadienoyl Coenzyme A in the mitochondria. Isomerization (C12:2), Mitochondrial, encoded by ECI1. PMID 15351645.
- CoA + H2O + NAD+ + 2,6-Dodecadienoyl Coenzyme A -> 4-cis-decenoyl-CoA + acetyl-CoA + H+ + NADH in the mitochondria. Fatty Acid Beta Oxidation (C12:2->C10:1), Mitochondrial, encoded by ECHS1 and HADH and ACAA2. PMID 20195903, 20490924, 17143551.
- 4-cis-decenoyl-CoA + O2 -> 2-trans-4-cis-decadienoyl-CoA + H2O2 in the mitochondria. Acyl Coenzyme A Oxidase (EC 1.3.3.6), encoded by ACOX1. PMID 11356164, 7775433.
- 2-trans-4-cis-decadienoyl-CoA + H+ + NADPH -> NADP+ + trans-3-decenoyl-CoA in the mitochondria. Reduction (C10:2->C10:1), Mitochondrial, encoded by DECR1. PMID 7818482.
- (8Z,11Z,14Z,17Z)-eicosatetraenoyl-CoA + CoA + FAD + H2O + NAD+ -> (6Z,9Z,12Z,15Z)-octadecatetraenoyl-CoA + acetyl-CoA + FADH2 + H+ + NADH in the mitochondria. Beta Oxidation Fatty Acid (EC 4.2.1.74), encoded by ACADM or ACADS.
- (6Z,9Z,12Z,15Z)-octadecatetraenoyl-CoA + 5 CoA + FAD + 5 H2O + 5 NAD+ -> 5 acetyl-CoA + FADH2 + 5 H+ + 5 NADH + octanoyl-CoA in the mitochondria. Beta Oxidation of Fatty Acid (EC 4.2.1.74), encoded by ACADM or ACADS.
- (6Z,9Z,12Z,15Z)-octadecatetraenoyl-CoA + CoA + FAD + H2O + NAD+ -> acetyl-CoA + FADH2 + H+ + NADH + 4,7,10,13-Hexadecatetraenoyl Coenzyme A in the mitochondria. Fatty Acid Beta Oxidation (C18:4->C16:4), Mitochondrial, encoded by ACADVL and HADHA and HADHB. PMID 20195903, 20490924, 17143551.
- FAD + 4,7,10,13-Hexadecatetraenoyl Coenzyme A -> FADH2 + 2,4,7,10,13-Hexadecapentaenoyl Coenzyme A in the mitochondria. Fatty Acid Beta Oxidation (C16:4->C16:5), Mitochondrial, encoded by ACADVL. PMID 17374501.
- H+ + NADPH + 2,4,7,10,13-Hexadecapentaenoyl Coenzyme A -> NADP+ + 3,7,10,13-Hexadecatetraenoyl Coenzyme A in the mitochondria. Fatty Acid Beta Oxidation (C16:5->C16:4), Mitochondrial, encoded by DECR1. PMID 7818482.
- 3,7,10,13-Hexadecatetraenoyl Coenzyme A -> 2,7,10,13-Hexadecatetraenoyl Coenzyme A in the mitochondria. Isomerization (C16:4), Mitochondrial, encoded by ECI1. PMID 15351645.
- CoA + H2O + NAD+ + 2,7,10,13-Hexadecatetraenoyl Coenzyme A -> acetyl-CoA + H+ + NADH + 5,8,11-Tetradecatrienoyl Coenzyme A in the mitochondria. Fatty Acid Beta Oxidation (C16:4->C14:3), Mitochondrial, encoded by HADHA and HADHB. PMID 20195903, 20490924, 17143551.
- (7Z,10Z,13Z,16Z)-docosatetraenoyl-CoA + CoA + FAD + H2O + NAD+ -> acetyl-CoA + arachidonyl-CoA + FADH2 + H+ + NADH in the mitochondria. Beta Oxidation of Long Chain Fatty Acid (EC 4.2.1.74), encoded by ACADM or ACADS.
- arachidonyl-CoA + 9 CoA + 5 FAD + 9 H2O + 9 NAD+ -> 10 acetyl-CoA + 5 FADH2 + 9 H+ + 9 NADH in the mitochondria. Beta Oxidation of Long Chain Fatty Acid (EC 1.3.99.3), encoded by ACADM or ACADS. PMID 2565344, 3035565.
- (4Z,7Z,10Z,13Z,16Z)-docosapentaenoyl-CoA + CoA + H2O + NAD+ + O2 -> (5Z,8Z,11Z,14Z,17Z)-eicosapentaenoyl-CoA + acetyl-CoA + H+ + H2O2 + NADH in the mitochondria. Beta Oxidation of Long Chain Fatty Acid (EC 4.2.1.74), encoded by ACADM or ACADS.
- (5Z,8Z,11Z,14Z,17Z)-eicosapentaenoyl-CoA + CoA + H2O + NAD+ -> (6Z,9Z,12Z,15Z)-octadecatetraenoyl-CoA + acetyl-CoA + H+ + NADH in the mitochondria. Beta Oxidation of Fatty Acid (EC 4.2.1.74), encoded by ACADM or ACADS.
- (4Z,7Z,10Z,13Z,16Z,19Z)-docosahexaenoyl-CoA + CoA + H2O + NAD+ -> (5Z,8Z,11Z,14Z,17Z)-eicosapentaenoyl-CoA + acetyl-CoA + H+ + NADH in the mitochondria. Beta Oxidation of Long Chain Fatty Acid (EC 4.2.1.74), encoded by ACADM or ACADS. PMID 2565344, 3035565.
- (15Z)-tetracosenoyl-CoA + 3 CoA + 3 H2O + 3 NAD+ + 3 O2 -> 3 acetyl-CoA + 3 H+ + 3 H2O2 + 3 NADH + oleoyl-CoA in the peroxisome. Beta Oxidation of Long Chain Fatty Acid (EC 4.2.1.74), encoded by (ACAA1 and HSD17B4 and ACOX1) or (ACAA1 and EHHADH and ACOX1).
- 3-oxo-all-cis-6,9,12,15,18-tetracosapentaenoyl-CoA + CoA + 2 H+ <-> acetyl-CoA + (7Z,10Z,13Z,16Z)-docosatetraenoyl-CoA in the peroxisome. Acetyl Coenzyme A C-Acyltransferase (EC 2.3.1.16), encoded by ACAA1. PMID 11734209.
- CoA + H2O + NAD+ + O2 + (7Z,10Z,13Z,16Z)-docosatetraenoyl-CoA -> acetyl-CoA + arachidonyl-CoA + H+ + H2O2 + NADH in the peroxisome. Beta Oxidation of Long Chain Fatty Acid (EC 4.2.1.74), encoded by (ACAA1 and HSD17B4 and ACOX1) or (ACAA1 and EHHADH and ACOX1).
- arachidonyl-CoA + L-carnitine -> CoA + arachidonyl-carnitine in the peroxisome. Palmitoyl Coenzyme A:L-Carnitine O-Palmitoyltransferase (EC 2.3.1.21), encoded by CPT1A and CPT2. PMID 1735445, 1988962, 2355017, 6361812, 7892212.
- (9Z,12Z,15Z,18Z)-tetracosatetraenoyl-CoA + CoA + H2O + NAD+ + O2 -> acetyl-CoA + H+ + H2O2 + NADH + (7Z,10Z,13Z,16Z)-docosatetraenoyl-CoA in the peroxisome. Beta Oxidation of Long Chain Fatty Acid (EC 4.2.1.74), encoded by (ACAA1 and HSD17B4 and ACOX1) or (ACAA1 and EHHADH and ACOX1).
- (9Z,12Z,15Z,18Z,21Z)-tetracosapentaenoyl-CoA + CoA + H2O + NAD+ + O2 -> acetyl-CoA + H+ + H2O2 + NADH + (7Z,10Z,13Z,16Z,19Z)-docosapentaenoyl-CoA in the peroxisome. Beta Oxidation of Long Chain Fatty Acid (EC 4.2.1.74), encoded by (ACAA1 and HSD17B4 and ACOX1) or (ACAA1 and EHHADH and ACOX1).
- (6Z,9Z,12Z,15Z,18Z)-tetracosapentaenoyl-CoA + CoA + H2O + NAD+ + O2 -> (4Z,7Z,10Z,13Z,16Z)-docosapentaenoyl-CoA + acetyl-CoA + H+ + H2O2 + NADH in the peroxisome. Beta Oxidation of Long Chain Fatty Acid (EC 4.2.1.74), encoded by (ACAA1 and HSD17B4 and ACOX1) or (ACAA1 and EHHADH and ACOX1).
- (4Z,7Z,10Z,13Z,16Z)-docosapentaenoyl-CoA + CoA + H2O + NAD+ + O2 -> acetyl-CoA + H+ + H2O2 + NADH + (5Z,8Z,11Z,14Z,17Z)-eicosapentaenoyl-CoA in the peroxisome. Beta Oxidation of Long Chain Fatty Acid (EC 4.2.1.74), encoded by (ACAA1 and HSD17B4 and ACOX1) or (ACAA1 and EHHADH and ACOX1).
- CoA + H2O + NAD+ + (5Z,8Z,11Z,14Z,17Z)-eicosapentaenoyl-CoA -> acetyl-CoA + H+ + NADH + (6Z,9Z,12Z,15Z)-octadecatetraenoyl-CoA in the peroxisome. Beta Oxidation of Long Chain Fatty Acid (EC 4.2.1.74), encoded by (ACAA1 and EHHADH and ACOX1) or (ACAA1 and HSD17B4 and ACOX1).
- 5 CoA + 5 H2O + 5 NAD+ + O2 + (6Z,9Z,12Z,15Z)-octadecatetraenoyl-CoA -> 5 acetyl-CoA + 5 H+ + H2O2 + 5 NADH + octanoyl-CoA in the peroxisome. Beta Oxidation of Long Chain Fatty Acid (EC 4.2.1.74), encoded by (ACAA1 and HSD17B4 and ACOX1) or (ACAA1 and EHHADH and ACOX1).
- CoA + H2O + NAD+ + O2 + octanoyl-CoA -> acetyl-CoA + H+ + H2O2 + hexanoyl-CoA + NADH in the peroxisome. Fatty Acid Beta Oxidation (C8->C6), Peroxisomal, encoded by ACAA1 and EHHADH and HSD17B4 and ACOX1. PMID 11411544.
- CoA + H2O + hexanoyl-CoA + NAD+ + O2 -> acetyl-CoA + butyryl-CoA + H+ + H2O2 + NADH in the peroxisome. Fatty Acid Beta Oxidation (C6->C4), Peroxisomal, encoded by ACAA1 and EHHADH and HSD17B4 and ACOX1. PMID 11356164.
- H2O + hexanoyl-CoA -> CoA + H+ + Hexanoate (N-C6:0) in the peroxisome. Acylcoa Hydrolase, Peroxisome, no gene assigned. Closed in the default model.
- CoA + H2O + NAD+ + O2 + (6Z,9Z,12Z,15Z)-octadecatetraenoyl-CoA -> acetyl-CoA + H+ + H2O2 + NADH + 4,7,10,13-Hexadecatetraenoyl Coenzyme A in the peroxisome. Fatty Acid Beta Oxidation (C18:4->C16:4), Peroxisomal, encoded by ACAA1 and EHHADH and HSD17B4 and ACOX1. PMID 20558530.
- O2 + 4,7,10,13-Hexadecatetraenoyl Coenzyme A -> H2O2 + 2,4,7,10,13-Hexadecapentaenoyl Coenzyme A in the peroxisome. Fatty Acid Beta Oxidation (C16:4->C16:5), Peroxisomal, encoded by ACOX1. PMID 18536048, 17458872.
- H+ + NADPH + 2,4,7,10,13-Hexadecapentaenoyl Coenzyme A -> NADP+ + 3,7,10,13-Hexadecatetraenoyl Coenzyme A in the peroxisome. Fatty Acid Beta Oxidation (C16:5->C16:4), Peroxisomal, encoded by DECR2. PMID 11514237.
- 3,7,10,13-Hexadecatetraenoyl Coenzyme A -> 2,7,10,13-Hexadecatetraenoyl Coenzyme A in the peroxisome. Isomerization (C16:4), Peroxisomal, encoded by EHHADH or ECI2. PMID 1495956, 2303409, 10419495, 3582650.
- CoA + H2O + NAD+ + 2,7,10,13-Hexadecatetraenoyl Coenzyme A -> acetyl-CoA + H+ + NADH + 5,8,11-Tetradecatrienoyl Coenzyme A in the peroxisome. Fatty Acid Beta Oxidation (C16:4->C14:3), Peroxisomal, encoded by ACAA1 and EHHADH and HSD17B4. PMID 7876265, 20558530.
- CoA + H2O + NAD+ + O2 + 5,8,11-Tetradecatrienoyl Coenzyme A -> acetyl-CoA + H+ + H2O2 + NADH + 3,6,9-Dodecatrienoyl Coenzyme A in the peroxisome. Fatty Acid Beta Oxidation (C14:3->C12:3), Peroxisomal, encoded by ACAA1 and EHHADH and HSD17B4 and ACOX1. PMID 20558530.
- 3,6,9-Dodecatrienoyl Coenzyme A -> 2,6,9-Dodecatrienoyl Coenzyme A in the peroxisome. Isomerization (C12:3), Peroxisomal, encoded by EHHADH or ECI2. PMID 1495956, 2303409, 10419495, 3582650.
- CoA + H2O + NAD+ + 2,6,9-Dodecatrienoyl Coenzyme A -> acetyl-CoA + H+ + NADH + 4,7-Decadienoyl Coenzyme A in the peroxisome. Fatty Acid Beta Oxidation (C12:3->C10:2), Peroxisomal, encoded by ACAA1 and EHHADH and HSD17B4. PMID 20558530, 20064629.
- O2 + 4,7-Decadienoyl Coenzyme A -> H2O2 + 2,4,7-Decatrienoyl Coenzyme A in the peroxisome. Fatty Acid Beta Oxidation (C10:2->C10:3), Peroxisomal, encoded by ACOX1. PMID 18536048, 17458872.
- H+ + NADPH + 2,4,7-Decatrienoyl Coenzyme A -> NADP+ + 3,7-Decadienoyl Coenzyme A in the peroxisome. Fatty Acid Beta Oxidation (C10:3->C10:2), Peroxisomal, encoded by DECR2. PMID 11514237.
- 3,7-Decadienoyl Coenzyme A -> 2,7-Decadienoyl Coenzyme A in the peroxisome. Isomerization (C10:2), Peroxisomal, encoded by EHHADH or ECI2. PMID 1495956, 2303409, 10419495, 3582650.
- CoA + H2O + NAD+ + 2,7-Decadienoyl Coenzyme A -> acetyl-CoA + H+ + NADH + 5-Octenoyl Coenzyme A in the peroxisome. Fatty Acid Beta Oxidation (C10:2->C8:1), Peroxisomal, encoded by ACAA1 and EHHADH and HSD17B4. PMID 20558530.
- CoA + H2O + NAD+ + O2 + 5-Octenoyl Coenzyme A -> acetyl-CoA + H+ + H2O2 + NADH + 3-Hexenoyl Coenzyme A in the peroxisome. Fatty Acid Beta Oxidation (C8:1->C6:1), Peroxisomal, encoded by ACAA1 and EHHADH and HSD17B4 and ACOX1. PMID 20558530.
- 3-Hexenoyl Coenzyme A -> (2E)-hexenoyl-CoA in the peroxisome. Isomerization (C6:1), Peroxisomal, encoded by EHHADH or ECI2. PMID 1495956, 2303409, 10419495, 3582650.
- (2E)-hexenoyl-CoA + CoA + H2O + NAD+ -> acetyl-CoA + butyryl-CoA + H+ + NADH in the peroxisome. Fatty Acid Beta Oxidation (C6:1->C4:0), Peroxisomal, encoded by ACAA1 and EHHADH and HSD17B4. PMID 20064629.
- (4Z,7Z,10Z,13Z,16Z)-docosapentaenoyl-CoA + O2 -> H2O2 + 2,4,7,10,13,16-Docosahexenoyl Coenzyme A in the peroxisome. Fatty Acid Beta Oxidation (C22:5->C22:6), Peroxisomal, encoded by ACOX1. PMID 18536048, 17458872.
- H+ + NADPH + 2,4,7,10,13,16-Docosahexenoyl Coenzyme A -> NADP+ + 3,7,10,13,16-Docosapentenoyl Coenzyme A in the peroxisome. Fatty Acid Beta Oxidation (C22:6->C22:5), Peroxisomal, encoded by DECR2. PMID 11514237.
- 3,7,10,13,16-Docosapentenoyl Coenzyme A -> 2,7,10,13,16-Docosapentenoyl Coenzyme A in the peroxisome. Isomerization (C22:5), Peroxisomal, encoded by EHHADH or ECI2. PMID 1495956, 2303409, 10419495, 3582650.
- CoA + H2O + NAD+ + 2,7,10,13,16-Docosapentenoyl Coenzyme A -> acetyl-CoA + H+ + NADH + 5,8,11,14-Eicosatetraenoyl Coenzyme A in the peroxisome. Fatty Acid Beta Oxidation (C22:5->C20:4), Peroxisomal, encoded by ACAA1 and EHHADH and HSD17B4. PMID 20064629.
- O2 + 5,8,11,14-Eicosatetraenoyl Coenzyme A -> H2O2 + 2,5,8,11,14-Eicosapentaenoyl Coenzyme A in the peroxisome. Fatty Acid Beta Oxidation (C20:4->C20:5), Peroxisomal, encoded by ACOX1. PMID 18536048, 17458872.
- CoA + H2O + NAD+ + 2,5,8,11,14-Eicosapentaenoyl Coenzyme A -> acetyl-CoA + H+ + NADH + 3,6,9,12-Octadecatetraenoyl Coenzyme A in the peroxisome. Fatty Acid Beta Oxidation (C20:5->C18:4), Peroxisomal, encoded by ACAA1 and EHHADH and HSD17B4. PMID 20064629.
- 3,6,9,12-Octadecatetraenoyl Coenzyme A -> 2,6,9,12-Octadecatetraenoyl Coenzyme A in the peroxisome. Isomerization (C18:4), Peroxisomal, encoded by EHHADH or ECI2. PMID 1495956, 2303409, 10419495, 3582650.
- CoA + H2O + NAD+ + 2,6,9,12-Octadecatetraenoyl Coenzyme A -> acetyl-CoA + H+ + NADH + 4,7,10-Hexadecatrienoyl Coenzyme A in the peroxisome. Fatty Acid Beta Oxidation (C18:4->C16:3), Peroxisomal, encoded by ACAA1 and EHHADH and HSD17B4. PMID 20064629.
- O2 + 4,7,10-Hexadecatrienoyl Coenzyme A -> H2O2 + 2,4,7,10-Hexadecatetraenoyl Coenzyme A in the peroxisome. Fatty Acid Beta Oxidation (C16:3->C16:4), Peroxisomal, encoded by ACOX1. PMID 18536048, 17458872.
- H+ + NADPH + 2,4,7,10-Hexadecatetraenoyl Coenzyme A -> NADP+ + 3,7,10-Hexadecatrienoyl Coenzyme A in the peroxisome. Fatty Acid Beta Oxidation (C16:4->C16:3), Peroxisomal, encoded by DECR2. PMID 11514237.
- 3,7,10-Hexadecatrienoyl Coenzyme A -> 2,7,10-Hexadecatrienoyl Coenzyme A in the peroxisome. Isomerization (C16:3), Peroxisomal, encoded by EHHADH or ECI2. PMID 1495956, 2303409, 10419495, 3582650.
- CoA + H2O + NAD+ + 2,7,10-Hexadecatrienoyl Coenzyme A -> acetyl-CoA + H+ + NADH + 5,8-Tetradecadienoyl Coenzyme A in the peroxisome. Fatty Acid Beta Oxidation (C16:3->C14:2), Peroxisomal, encoded by ACAA1 and EHHADH and HSD17B4. PMID 20558530.
- CoA + H2O + NAD+ + O2 + 5,8-Tetradecadienoyl Coenzyme A -> acetyl-CoA + H+ + H2O2 + NADH + 3,6-Dodecadienoyl Coenzyme A in the peroxisome. Fatty Acid Beta Oxidation (C14:2->C12:2), Peroxisomal, encoded by ACAA1 and EHHADH and HSD17B4 and ACOX1. PMID 20558530.
- 3,6-Dodecadienoyl Coenzyme A -> 2,6-Dodecadienoyl Coenzyme A in the peroxisome. Isomerization (C12:2), Peroxisomal, encoded by EHHADH or ECI2. PMID 1495956, 2303409, 10419495, 3582650.
- CoA + H2O + NAD+ + 2,6-Dodecadienoyl Coenzyme A -> 4-cis-decenoyl-CoA + acetyl-CoA + H+ + NADH in the peroxisome. Fatty Acid Beta Oxidation (C12:2->C10:1), Peroxisomal, encoded by ACAA1 and EHHADH and HSD17B4. PMID 20558530.
- 4-cis-decenoyl-CoA + FAD -> 2-trans-4-cis-decadienoyl-CoA + FADH2 in the peroxisome. RE1519X (EC 1.3.99.13), encoded by ACOX3 or ACOX1. PMID 10407780, 11356167, 8973539. Closed in the default model.
- 2-trans-4-cis-decadienoyl-CoA + H+ + NADPH -> NADP+ + trans-3-decenoyl-CoA in the peroxisome. Fatty Acid Beta Oxidation (C10:2->C10:1), Peroxisomal, encoded by DECR2. PMID 11514237. Closed in the default model.
- 4-cis-decenoyl-CoA + O2 -> 2-trans-4-cis-decadienoyl-CoA + H2O2 in the peroxisome. Fatty Acid Beta Oxidation (C10:1->C10:2), Peroxisomal, encoded by ACOX1. PMID 18536048, 17458872.
- (6Z,9Z,12Z,15Z,18Z,21Z)-tetracosahexaenoyl-CoA + CoA + H2O + NAD+ + O2 -> (4Z,7Z,10Z,13Z,16Z,19Z)-docosahexaenoyl-CoA + acetyl-CoA + H+ + H2O2 + NADH in the peroxisome. Beta Oxidation of Long Chain Fatty Acid (EC 4.2.1.74), encoded by (ACAA1 and HSD17B4 and ACOX1) or (ACAA1 and EHHADH and ACOX1).
- (4Z,7Z,10Z,13Z,16Z,19Z)-docosahexaenoyl-CoA + CoA + H2O + NAD+ -> acetyl-CoA + H+ + NADH + (5Z,8Z,11Z,14Z,17Z)-eicosapentaenoyl-CoA in the peroxisome. Beta Oxidation of Long Chain Fatty Acid (EC 4.2.1.74), encoded by (ACAA1 and HSD17B4 and ACOX1) or (ACAA1 and EHHADH and ACOX1).
- CoA + H2O + hexacosanoyl-CoA + NAD+ + O2 -> acetyl-CoA + H+ + H2O2 + NADH + tetracosanoyl-CoA in the peroxisome. Beta Oxidation of Long Chain Fatty Acid (EC 4.2.1.74), encoded by (ACAA1 and HSD17B4 and ACOX1) or (ACAA1 and EHHADH and ACOX1).
- 2 CoA + 2 H2O + 2 NAD+ + 2 O2 + tetracosanoyl-CoA -> 2 acetyl-CoA + eicosanoyl-CoA + 2 H+ + 2 H2O2 + 2 NADH in the peroxisome. Beta Oxidation of Long Chain Fatty Acid (EC 4.2.1.74), encoded by (ACAA1 and HSD17B4 and ACOX1) or (ACAA1 and EHHADH and ACOX1).
- CoA + eicosanoyl-CoA + H2O + NAD+ + O2 -> acetyl-CoA + H+ + H2O2 + NADH + stearoyl-CoA in the peroxisome. Beta Oxidation of Long Chain Fatty Acid (EC 4.2.1.74), encoded by (ACAA1 and HSD17B4 and ACOX1) or (ACAA1 and EHHADH and ACOX1).
- CoA + H2O + NAD+ + O2 + stearoyl-CoA -> acetyl-CoA + H+ + H2O2 + NADH + palmitoyl-CoA in the peroxisome. Beta Oxidation of Long Chain Fatty Acid (EC 2.3.1.16), encoded by (ACAA1 and HSD17B4 and ACOX1) or (ACAA1 and EHHADH and ACOX1).
- 4 CoA + 4 H2O + 4 NAD+ + 4 O2 + palmitoyl-CoA -> 4 acetyl-CoA + 4 H+ + 4 H2O2 + 4 NADH + octanoyl-CoA in the peroxisome. Beta Oxidation of Long Chain Fatty Acid (EC 4.2.1.74), encoded by (ACAA1 and HSD17B4 and ACOX1) or (ACAA1 and EHHADH and ACOX1).
- L-carnitine + palmitoyl-CoA <-> CoA + L-palmitoylcarnitine in the peroxisome. Palmitoyl Coenzyme A:L-Carnitine O-Palmitoyltransferase (EC 2.3.1.21), encoded by CPT1A and CPT2. PMID 1735445, 1988962, 2355017, 6361812, 7892212.
- CoA + H2O + NAD+ + O2 + palmitoyl-CoA -> acetyl-CoA + H+ + H2O2 + myristoyl-CoA + NADH in the peroxisome. Fatty Acid Beta Oxidation (C16->C14), Peroxisomal, encoded by ACAA1 and EHHADH and HSD17B4 and ACOX1. PMID 11411544, 7876265.
- CoA + H2O + myristoyl-CoA + NAD+ + O2 -> acetyl-CoA + H+ + H2O2 + lauroyl-CoA + NADH in the peroxisome. Fatty Acid Beta Oxidation (C14->C12), Peroxisomal, encoded by ACAA1 and EHHADH and HSD17B4 and ACOX1. PMID 11411544.
- CoA + H2O + lauroyl-CoA + NAD+ + O2 -> acetyl-CoA + decanoyl-CoA + H+ + H2O2 + NADH in the peroxisome. Fatty Acid Beta Oxidation (C12->C10), Peroxisomal, encoded by ACAA1 and EHHADH and HSD17B4 and ACOX1. PMID 11411544.
- CoA + decanoyl-CoA + H2O + NAD+ + O2 -> acetyl-CoA + H+ + H2O2 + NADH + octanoyl-CoA in the peroxisome. Fatty Acid Beta Oxidation (C10->C8), Peroxisomal, encoded by ACAA1 and EHHADH and HSD17B4 and ACOX1. PMID 11411544.
- CoA + H2O + NAD+ + O2 + tetracosanoyl-CoA -> acetyl-CoA + docosanoyl-CoA + H+ + H2O2 + NADH in the peroxisome. Fatty Acid Beta Oxidation (C24->C22), Peroxisomal, encoded by ACAA1 and EHHADH and HSD17B4 and ACOX1. PMID 2117919.
- CoA + docosanoyl-CoA + H2O + NAD+ + O2 -> acetyl-CoA + eicosanoyl-CoA + H+ + H2O2 + NADH in the peroxisome. Fatty Acid Beta Oxidation (C22->C20), Peroxisomal, encoded by ACAA1 and EHHADH and HSD17B4 and ACOX1. PMID 11124748.
- heptadecanoylcarnitine [cytosol] -> heptadecanoylcarnitine [mitochondria]. Heptadecanoate Transport into the Mitochondria (EC 1.1.1.88), encoded by SLC25A20. PMID 14598172. Closed in the default model.
- cholesterol + PC-LD pool -> cholesterol-ester pool + 2-lysolecithin pool in the extracellular. Lecithin-Cholesterol Acyltransferase (EC 2.3.1.43), encoded by LCAT. PMID 11435418, 11966470. Closed in the default model.
- (6Z,9Z)-octadecadienoylcarnitine [cytosol] -> (6Z,9Z)-octadecadienoylcarnitine [mitochondria]. Transport into the Mitochondria (Carnitine) (EC 4.4.1.5), encoded by SLC25A20. Closed in the default model.
- linoleic-carnitine [cytosol] -> linoleic-carnitine [mitochondria]. Transport into the Mitochondria (Carnitine), encoded by SLC25A20. Closed in the default model.
- gamma-linolenoylcarnitine [cytosol] -> gamma-linolenoylcarnitine [mitochondria]. Transport into the Mitochondria (Carnitine), encoded by SLC25A20. Closed in the default model.
- O-propanoylcarnitine [peroxisome] -> O-propanoylcarnitine [cytosol]. Transport into the Cytosol from Peroxisome (Carnitine), no gene assigned. PMID 7654220.
- O-propanoylcarnitine [cytosol] <-> O-propanoylcarnitine [mitochondria]. Transport into the Mitochondria from Cytosol (Carnitine), encoded by SLC25A20. PMID 7654220.
- pentadecanoylcarnitine [cytosol] -> pentadecanoylcarnitine [mitochondria]. Pentadecanoate Transport into the Mitochondria (EC 4.2.1.17), encoded by SLC25A20. PMID 14598172. Closed in the default model.
- (6Z,9Z,12Z,15Z)-octadecatetraenoylcarnitine [cytosol] -> (6Z,9Z,12Z,15Z)-octadecatetraenoylcarnitine [mitochondria]. Transport into the Mitochondria (Carnitine) (EC 2.4.99.7), encoded by SLC25A20. Closed in the default model.
- (9Z,12Z,15Z,18Z,21Z)-tetracosapentaenoylcarnitine [cytosol] <-> (9Z,12Z,15Z,18Z,21Z)-tetracosapentaenoylcarnitine [mitochondria]. Transport into the Mitochondria (Carnitine), encoded by SLC25A20.
- (6Z,9Z,12Z,15Z,18Z)-tetracosapentaenoylcarnitine [cytosol] <-> (6Z,9Z,12Z,15Z,18Z)-tetracosapentaenoylcarnitine [mitochondria]. Transport into the Mitochondria (Carnitine) (EC 3.6.1.15), encoded by SLC25A20.
- (9Z,12Z,15Z,18Z)-tetracosatetraenoylcarnitine [cytosol] <-> (9Z,12Z,15Z,18Z)-tetracosatetraenoylcarnitine [mitochondria]. Transport into the Mitochondria (Carnitine), encoded by SLC25A20.
- (5Z,8Z,11Z,14Z,17Z)-eicosapentaenoylcarnitine [cytosol] <-> (5Z,8Z,11Z,14Z,17Z)-eicosapentaenoylcarnitine [mitochondria]. Transport into the Mitochondria (Carnitine) (EC 1.11.1.7), encoded by SLC25A20.
- tetradecenoylcarnitine(5) [cytosol] -> tetradecenoylcarnitine(5) [mitochondria]. Transport into the Mitochondria (Carnitine) (EC 2.7.1.28), encoded by SLC25A20. Closed in the default model.
- L-carnitine + linoleoyl-CoA -> CoA + linoleic-carnitine in the peroxisome. Palmitoyl Coenzyme A:L-Carnitine O-Palmitoyltransferase (EC 2.3.1.21), encoded by CPT1A and CPT2. PMID 1735445, 1988962, 2355017, 6361812, 7892212.
- ATP + CoA + palmitolate -> AMP + PPi + (2E)-hexadecenoyl-CoA in the endoplasmic reticulum. Long-Chain-Fatty-Acid---Coa Ligase (EC 6.2.1.3), encoded by ACSL4 or ACSL3 or ACSBG2 or SLC27A2 or ACSL1 or ACSL6 or ACSL5. PMID 8584017. Closed in the default model.
- ATP + CoA + palmitolate -> AMP + PPi + (2E)-hexadecenoyl-CoA in the cytosol. Long-Chain-Fatty-Acid---Coa Ligase (EC 6.2.1.3), encoded by ACSL4 or ACSL3 or ACSBG2 or SLC27A2 or ACSL1 or ACSL6 or ACSL5. PMID 8584017. Closed in the default model.
- ATP + CoA + 8 H+ + stearidonic acid -> AMP + PPi + stearoyl-CoA in the endoplasmic reticulum. Long-Chain-Fatty-Acid---Coa Ligase (EC 6.2.1.3), encoded by ACSL4 or ACSL3 or ACSBG2 or SLC27A2 or ACSL1 or ACSL6 or ACSL5. PMID 8584017. Closed in the default model.
- ATP + CoA + linolenate -> AMP + gamma-linolenoyl-CoA + PPi in the endoplasmic reticulum. Long-Chain-Fatty-Acid---Coa Ligase (EC 6.2.1.3), encoded by ACSL4 or ACSL3 or ACSBG2 or SLC27A2 or ACSL1 or ACSL6 or ACSL5. PMID 8584017. Closed in the default model.
- 3-oxooleoyl-CoA + CoA -> acetyl-CoA + palmitoleoyl-CoA in the mitochondria. Long-Chain-Acyl Coenzyme A Dehydrogenase (EC 2.3.1.86), encoded by (HADHB and ACAA2) or (ACAA1 and HADHB).
- FAD + linoleoyl-CoA -> FADH2 + trans,cis,cis-2,9,12-octadecatrienoyl-CoA in the peroxisome. RE1516X (EC 1.3.99.13), encoded by ACOX3 or ACOX1. PMID 10407780, 11356167, 8973539. Closed in the default model.
- cis,cis-palmito-7,10-dienoyl-CoA + FAD <-> FADH2 + trans,cis,cis-2,7,10-hexadecatrienoyl-CoA in the peroxisome. RE1517X (EC 1.3.99.13), encoded by ACOX3 or ACOX1. PMID 10407780, 11356167, 8973539.
- cis,cis-myristo-5,8-dienoyl-CoA + FAD -> FADH2 + trans-2-cis,cis-5,8-tetradecatrienoyl-CoA in the peroxisome. RE1518X (EC 1.3.99.13), encoded by ACOX3 or ACOX1. PMID 10407780, 11356167, 8973539. Closed in the default model.
- ATP + CoA + palmitolate -> AMP + palmitoleoyl-CoA + PPi in the mitochondria. Long-Chain-Fatty-Acid- Coenzyme A Ligase (EC 6.2.1.3), encoded by ACSL4 or ACSL3 or ACSL1 or ACSL6 or ACSL5. PMID 10479480, 9784915. Closed in the default model.
- FAD + palmitoleoyl-CoA -> FADH2 + trans,cis-hexadeca-2,9-dienoyl-CoA in the peroxisome. RE2913X (EC 1.3.99.3), encoded by ACOX3 or ACOX1. PMID 1047780, 11135616, 8973539. Closed in the default model.
- (7Z)-tetradecenoyl-CoA + FAD -> FADH2 + trans,cis-myristo-2,7-dienoyl-CoA in the peroxisome. RE2914X (EC 1.3.99.3), encoded by ACOX3 or ACOX1. PMID 1047780, 11135616, 8973539. Closed in the default model.
- cis,cis-myristo-5,8-dienoyl-CoA + O2 -> H2O2 + trans-2-cis,cis-5,8-tetradecatrienoyl-CoA in the mitochondria. Acyl Coenzyme A Oxidase (EC 1.3.3.6), encoded by ACOX1. PMID 10407780, 7775433.
- trans-2-cis,cis-5,8-tetradecatrienoyl-CoA <-> (3E,5Z,8Z)-Tetradecatrienoyl Coenzyme A in the mitochondria. Dodecenoyl Coenzyme A Isomerase (EC 5.3.3.8), encoded by EHHADH or ECI1 or ECI2. PMID 10407780, 7775433.
- (3E,5Z,8Z)-Tetradecatrienoyl Coenzyme A <-> Trans-2-Cis,Cis-4,8-Tetradecatrienoyl Coenzyme A in the mitochondria. RE3000M (EC 2.3.1.16), encoded by ECH1. PMID 10407780, 7775433.
- H+ + NADPH + Trans-2-Cis,Cis-4,8-Tetradecatrienoyl Coenzyme A <-> NADP+ + Trans-3-Cis-8-Tetradecadienoyl Coenzyme A in the mitochondria. 2,4-Dienoyl Coenzyme A Reductase (NADPH) (EC 1.3.1.34), encoded by DECR1. PMID 10407780, 7775433.
- Trans-2-Cis-8-Tetradecadienoyl Coenzyme A <-> Trans-3-Cis-8-Tetradecadienoyl Coenzyme A in the mitochondria. Dodecenoyl Coenzyme A Isomerase (EC 5.3.3.8), encoded by EHHADH or ECI1 or ECI2. PMID 10407780, 7775433.
- H2O + Trans-2-Cis-8-Tetradecadienoyl Coenzyme A <-> (3S)-3-Hydroxy-Cis-8-Tetradecenoyl Coenzyme A in the mitochondria. Enoyl Coenzyme A Hydratase (EC 4.2.1.17), encoded by HADHA or EHHADH or ECHS1 or HADHB. PMID 10407780, 7775433.
- NAD+ + (3S)-3-Hydroxy-Cis-8-Tetradecenoyl Coenzyme A <-> H+ + NADH + 3-Oxo-Cis-8-Tetradecenoyl Coenzyme A in the mitochondria. 3-Hydroxyacyl Coenzyme A Dehydrogenase (EC 1.1.1.35), encoded by HSD17B10 or EHHADH or HSD17B4 or HADH. PMID 10407780, 7775433.
- ATP + CoA + phytanic acid <-> AMP + PPi + 3(S)-Phytanoyl Coenzyme A in the peroxisome. Phytanate- Coenzyme A Ligase (EC 6.2.1.24), encoded by SLC27A2. PMID 11356164.
- AKG + O2 + 3(S)-Phytanoyl Coenzyme A -> CO2 + succinate + 3(S)-2-Hydroxyphytanoyl Coenzyme A in the peroxisome. Phytanoyl Coenzyme A Dioxygenase (EC 1.14.11.18), encoded by PHYH. PMID 8954107.
- 3(S)-2-Hydroxyphytanoyl Coenzyme A <-> 2(S)-pristanal + formyl-CoA in the peroxisome. RE3072X (EC 1.2.1.3), encoded by HACL1. PMID 10468558.
- 2(S)-pristanal + H2O + NAD+ <-> 2 H+ + NADH + pristanic acid in the peroxisome. Long-Chain-Aldehyde Dehydrogenase (EC 1.2.1.48), no gene assigned. PMID 11356164, 9662422.
- ATP + CoA + pristanic acid -> (2S)-pristanoyl-CoA + AMP + PPi in the peroxisome. Long-Chain-Fatty-Acid- Coenzyme A Ligase (EC 6.2.1.3), encoded by ACSL4 or ACSL3 or SLC27A2 or ACSL1 or ACSL6 or ACSL5. PMID 11060359, 11356164. Closed in the default model.
- ATP + CoA + pristanic acid -> AMP + PPi + Pristanoyl Coenzyme A in the peroxisome. Fatty Acid Activation (C15), Peroxisomal, encoded by SLC27A2. PMID 11591435, 10198260.
- 3 CoA + 3 H2O + 3 NAD+ + 2 O2 + Pristanoyl Coenzyme A -> acetyl-CoA + 5 H+ + 2 H2O2 + 3 NADH + 2 propanoyl-CoA + 4,8-Dimethylnonanoyl Coenzyme A in the peroxisome. Peroxisomal Lumped Long Chain Fatty Acid Oxidation (EC 3.1.4.17), encoded by ACAA1 and ACOX3 and EHHADH and HSD17B4. PMID 11591435, 12814641, 15599942, 1679347, 7487879, 8188243.
- L-carnitine + 4,8-Dimethylnonanoyl Coenzyme A <-> CoA + 4,8-dimethylnonanoylcarnitine in the peroxisome. Carnitine Dimethyl Nonanoyl Transferase, Revsible, Peroxisomal (EC 2.3.1.7), encoded by CROT or CRAT. PMID 15464416, 7829107.
- H2O + Pristanoyl Coenzyme A -> CoA + H+ + pristanic acid in the peroxisome. Peroxisomal Acyl Coenzyme A Thioesterase, encoded by ACOT2. PMID 10944470.
- CoA + H2O + NAD+ + O2 + Pristanoyl Coenzyme A -> 4,8,12-trimethyltridecanoyl-CoA + H+ + H2O2 + NADH + propanoyl-CoA in the peroxisome. Fatty Acid Beta Oxidation (C15Br->C13Br), Peroxisomal, encoded by ACAA1 and ACOX3 and EHHADH and HSD17B4. PMID 11591435.
- 4,8,12-trimethyltridecanoyl-CoA + CoA + H2O + NAD+ + O2 -> acetyl-CoA + H+ + H2O2 + NADH + 2,6,10-Trimethyl Undecanoyl Coenzyme A in the peroxisome. Fatty Acid Beta Oxidation (C13Br->C11Br), Peroxisomal, encoded by ACAA1 and ACOX3 and EHHADH and HSD17B4. PMID 11591435.
- CoA + H2O + NAD+ + O2 + 2,6,10-Trimethyl Undecanoyl Coenzyme A -> H+ + H2O2 + NADH + propanoyl-CoA + 4,8-Dimethylnonanoyl Coenzyme A in the peroxisome. Fatty Acid Beta Oxidation (C11Br->C9Br), Peroxisomal, encoded by ACAA1 and ACOX3 and EHHADH and HSD17B4. PMID 11591435.
- (6Z,9Z,12Z,15Z)-octadecatetraenoyl-CoA + H+ + malonyl-CoA -> CO2 + CoA + 3-keto-eicosa-8,11,14,17-all-cis-tetraenoyl-CoA in the endoplasmic reticulum. RE3110R (EC 3.3.2.9), encoded by ELOVL5 or ELOVL1 or ELOVL6 or ELOVL2. PMID 10970790.
- H+ + NADPH + 3-keto-eicosa-8,11,14,17-all-cis-tetraenoyl-CoA <-> NADP+ + 3(S)-hydroxy-all-cis-8,11,14,17-eicosatetraenoyl-CoA in the endoplasmic reticulum. RE3112R (EC 3.1.3.59), encoded by ELOVL1. PMID 10970790.
- 3(S)-hydroxy-all-cis-8,11,14,17-eicosatetraenoyl-CoA <-> H2O + eicosa-(2E,8Z,11Z,14Z,17Z)-pentaenoyl-CoA in the endoplasmic reticulum. RE3113R, encoded by ELOVL1. PMID 10970790.
- H+ + NADPH + eicosa-(2E,8Z,11Z,14Z,17Z)-pentaenoyl-CoA <-> (8Z,11Z,14Z,17Z)-eicosatetraenoyl-CoA + NADP+ in the endoplasmic reticulum. RE3106R, encoded by ELOVL1. PMID 10970790.
- (8Z,11Z,14Z,17Z)-eicosatetraenoyl-CoA + H+ + malonyl-CoA -> CO2 + CoA + 3-oxo-docosa-10,13,16,19-all-cis-tetraenoyl-CoA in the endoplasmic reticulum. RE3170R, encoded by ELOVL5 or ELOVL1 or ELOVL6 or ELOVL2. PMID 10970790.
- H+ + NADPH + 3-oxo-docosa-10,13,16,19-all-cis-tetraenoyl-CoA <-> NADP+ + 3(S)-hydroxy-docosa-10,13,16,19-all-cis-tetraenoyl-CoA in the endoplasmic reticulum. RE3171R (EC 6.2.1.3), encoded by ELOVL1. PMID 10970790.
- 3(S)-hydroxy-docosa-10,13,16,19-all-cis-tetraenoyl-CoA <-> H2O + trans,cis,cis,cis,cis-2,10,13,16,19-docosapentaenoyl-CoA in the endoplasmic reticulum. RE3172R, encoded by ELOVL1. PMID 10970790.
- H+ + NADPH + trans,cis,cis,cis,cis-2,10,13,16,19-docosapentaenoyl-CoA <-> 10,13,16,19-docosatetraenoyl-CoA + NADP+ in the endoplasmic reticulum. RE3169R (EC 1.1.1.35), encoded by ELOVL1. PMID 10970790.
- 10,13,16,19-docosatetraenoyl-CoA + H+ + malonyl-CoA -> CO2 + CoA + 3-oxo-tetracosa-12,15,18,21-all-cis-tetraenoyl-CoA in the endoplasmic reticulum. RE3174R, encoded by ELOVL5 or ELOVL1 or ELOVL6 or ELOVL2. PMID 10970790.
- H+ + NADPH + 3-oxo-tetracosa-12,15,18,21-all-cis-tetraenoyl-CoA <-> NADP+ + 3(S)-hydroxy-tetracosa-12,15,18,21-all-cis-tetraenoyl-CoA in the endoplasmic reticulum. RE3175R, encoded by ELOVL1. PMID 10970790.
- 3(S)-hydroxy-tetracosa-12,15,18,21-all-cis-tetraenoyl-CoA <-> H2O + trans,cis,cis,cis,cis-2,12,15,18,21-tetracosapentaenoyl-CoA in the endoplasmic reticulum. RE3176R, encoded by ELOVL1. PMID 10970790.

Subsystem: Fatty acid oxidation